Fatty acid biosynthesis in Corynebacterium testudinoris
Subsystem of KBase model GCF_001021045.1, a genome-scale metabolic model of Corynebacterium testudinoris. It holds 13 reactions and 5 genes.
The model file names no subsystems; reactions are grouped by the subsystem or pathway that their identifiers have in BiGG, VMH, KEGG or MetaCyc, so a group may be only a fragment of its pathway.

reaction | equation | compartment | EC | gene rule | PMID
biotin-carboxyl-carrier-protein:carbon-dioxide ligase (ADP-forming) | ATP + H2CO3 + Holo-[carboxylase] <-> ADP + Phosphate + H+ + Carboxybiotin-carboxyl-carrier protein | cytosol | 6.3.4.14 | CTEST_RS02475 and CTEST_RS02780 | -
(3R)-3-Hydroxypalmitoyl-[acyl-carrier-protein]:NADP+ oxidoreductase | NADP + R-3-hydroxypalmitoyl-acyl-carrierprotein- <-> NADPH + 3-oxohexadecanoyl-acp | cytosol | 1.1.1.100, 2.3.1.85, 2.3.1.86 | CTEST_RS10785 | -
(3R)-3-Hydroxydodecanoyl-[acyl-carrier-protein]:NADP+ oxidoreductase | NADP + D-3-Hydroxydodecanoyl-[acp] <-> NADPH + 3-oxododecanoyl-acp | cytosol | 1.1.1.100, 2.3.1.85, 2.3.1.86 | CTEST_RS10785 | -
(3R)-3-Hydroxydecanoyl-[acyl-carrier-protein]:NADP+ oxidoreductase | NADP + (R)-3-Hydroxydecanoyl-[acyl-carrier protein] <-> NADPH + H+ + 3-oxodecanoyl-acp | cytosol | 1.1.1.100, 2.3.1.85, 2.3.1.86 | CTEST_RS10785 | -
(3R)-3-Hydroxyhexanoyl-[acyl-carrier-protein]:NADP+ oxidoreductase | NADP + D-3-Hydroxyhexanoyl-[acp] <-> NADPH + 3-Oxohexanoyl-[acp] | cytosol | 1.1.1.100, 2.3.1.85, 2.3.1.86 | CTEST_RS10785 | -
fatty-acid--CoA ligase (hexadecenoate), peroxisomal | ATP + CoA + hexadecenoate -> PPi + AMP + Hexadecenoyl-CoA | cytosol | - | CTEST_RS01525 and CTEST_RS09495 | -
(3R)-3-Hydroxybutanoyl-[acyl-carrier protein]:NADP+ oxidoreductase | NADP + (R)-3-Hydroxybutanoyl-[acyl-carrier protein] <-> NADPH + Acetoacetyl-ACP | cytosol | 1.1.1.100, 2.3.1.85, 2.3.1.86 | CTEST_RS10785 | -
FabH | CoA + CO2 + Acetoacetyl-ACP -> Acetyl-CoA + Malonyl-acyl-carrierprotein- | cytosol | 2.3.1.180 | - | -
Palmitate:CoA ligase (AMP-forming) | ATP + CoA + Palmitate -> PPi + AMP + H+ + Palmitoyl-CoA | cytosol | 6.2.1.3 | CTEST_RS01525 and CTEST_RS09495 | -
(3R)-3-Hydroxytetradecanoyl-[acyl-carrier-protein]:NADP+ oxidoreductase | NADP + HMA <-> NADPH + 3-oxotetradecanoyl-acp | cytosol | 1.1.1.100, 2.3.1.85, 2.3.1.86 | CTEST_RS10785 | -
(3R)-3-Hydroxyoctanoyl-[acyl-carrier-protein]:NADP+ oxidoreductase | NADP + (R)-3-Hydroxyoctanoyl-[acyl-carrier protein] <-> NADPH + H+ + 3-oxooctanoyl-acp | cytosol | 1.1.1.100, 2.3.1.85, 2.3.1.86 | CTEST_RS10785 | -
fatty-acyl-ACP synthase (n-C16:1ACP), mitochondrial | 3 H2O + 3 NADP + CO2 + ACP + Hexadecenoyl-ACP -> 3 NADPH + O2 + 2 H+ + Myristoyl-ACP + Malonyl-acyl-carrierprotein- | cytosol | - | - | -
fatty-acyl-ACP synthase (n-C14:0ACP), mitochondrial | H2O + 2 NADP + CO2 + Myristoyl-ACP + ACP -> 2 NADPH + 2 H+ + Dodecanoyl-ACP + Malonyl-acyl-carrierprotein- | cytosol | - | - | -

Genes: CTEST_RS02475, CTEST_RS02780, CTEST_RS10785, CTEST_RS01525, CTEST_RS09495